A KEGG organism pathway
Organism: Ruegeria sp. YS9 (Prokaryotes > Bacteria > Alphaproteobacteria > Ruegeria)
Projected from a reference pathway through KEGG orthologs, so not all of it need apply to this organism.
Only part of this genome's gene assignments is listed here.

[Reaction sequence 1 (genes listed for only part of it)]
(1) Propanoyl-CoA => (S)-Methylmalonyl-CoA. Reaction R01859.
(2) (S)-Methylmalonyl-CoA <=> (R)-Methylmalonyl-CoA. (R)-Methylmalonyl-CoA <=> (S)-Methylmalonyl-CoA (R02765, EC 5.1.99.1). Catalysed by methylmalonyl-CoA/ethylmalonyl-CoA epimerase: mce (NOR97_12155).
(3) (R)-Methylmalonyl-CoA <=> Succinyl-CoA (R00833, EC 5.4.99.2). Catalysed by methylmalonyl-CoA mutase: scpA (NOR97_11035).

[Further reactions]
4-Methyl-2-oxopentanoate + Thiamin diphosphate => 3-Methyl-1-hydroxybutyl-ThPP. 4-Methyl-2-oxopentanoate + Thiamin diphosphate <=> 3-Methyl-1-hydroxybutyl-ThPP + CO2 (R07601, EC 1.2.4.4). Catalysed by 2-oxoisovalerate dehydrogenase E1 component: NOR97_16795.
3-Methyl-1-hydroxybutyl-ThPP + Enzyme N6-(lipoyl)lysine <=> [Dihydrolipoyllysine-residue (2-methylpropanoyl)transferase] S-(3-methylbutanoyl)dihydrolipoyllysine + Thiamin diphosphate (R07602, EC 1.2.4.4). Catalysed by 2-oxoisovalerate dehydrogenase E1 component: NOR97_16795.
Enzyme N6-(dihydrolipoyl)lysine => Enzyme N6-(lipoyl)lysine. Enzyme N6-(dihydrolipoyl)lysine + NAD+ <=> Enzyme N6-(lipoyl)lysine + NADH + H+ (R07618, EC 1.8.1.4). Catalysed by dihydrolipoyl dehydrogenase: lpdA (NOR97_00950), lpdA (NOR97_09290), lpdA (NOR97_17665).
3-Methylbutanoyl-CoA => 3-Methylcrotonyl-CoA. 3-Methylbutanoyl-CoA + FAD <=> 3-Methylcrotonyl-CoA + FADH2 (R04095, EC 1.3.8.7). Catalysed by acyl-CoA dehydrogenase: NOR97_11885, NOR97_17275, NOR97_17685.
3-Methyl-2-oxobutanoic acid + Thiamin diphosphate => 2-Methyl-1-hydroxypropyl-ThPP. 3-Methyl-2-oxobutanoic acid + Thiamin diphosphate <=> 2-Methyl-1-hydroxypropyl-ThPP + CO2 (R07599, EC 1.2.4.4). Catalysed by 2-oxoisovalerate dehydrogenase E1 component: NOR97_16795.
2-Methyl-1-hydroxypropyl-ThPP + Enzyme N6-(lipoyl)lysine <=> [Dihydrolipoyllysine-residue (2-methylpropanoyl)transferase] S-(2-methylpropanoyl)dihydrolipoyllysine + Thiamin diphosphate (R07600, EC 1.2.4.4). Catalysed by 2-oxoisovalerate dehydrogenase E1 component: NOR97_16795.
(S)-3-Methyl-2-oxopentanoic acid + Thiamin diphosphate => 2-Methyl-1-hydroxybutyl-ThPP. (S)-3-Methyl-2-oxopentanoic acid + Thiamin diphosphate <=> 2-Methyl-1-hydroxybutyl-ThPP + CO2 (R07603, EC 1.2.4.4). Catalysed by 2-oxoisovalerate dehydrogenase E1 component: NOR97_16795.
Enzyme N6-(lipoyl)lysine + 2-Methyl-1-hydroxybutyl-ThPP => [Dihydrolipoyllysine-residue (2-methylpropanoyl)transferase] S-(2-methylbutanoyl)dihydrolipoyllysine + Thiamin diphosphate. 2-Methyl-1-hydroxybutyl-ThPP + Enzyme N6-(lipoyl)lysine <=> [Dihydrolipoyllysine-residue (2-methylpropanoyl)transferase] S-(2-methylbutanoyl)dihydrolipoyllysine + Thiamin diphosphate (R07604, EC 1.2.4.4). Catalysed by 2-oxoisovalerate dehydrogenase E1 component: NOR97_16795.
(S)-2-Methylbutanoyl-CoA => 2-Methylbut-2-enoyl-CoA. (S)-2-Methylbutanoyl-CoA + Acceptor <=> 2-Methylbut-2-enoyl-CoA + Reduced acceptor (R03172, EC 1.3.8.7). Catalysed by acyl-CoA dehydrogenase: NOR97_11885, NOR97_17275, NOR97_17685.
2-Methylbut-2-enoyl-CoA => (2S,3S)-3-Hydroxy-2-methylbutanoyl-CoA. (2S,3S)-3-Hydroxy-2-methylbutanoyl-CoA <=> 2-Methylbut-2-enoyl-CoA + H2O (R04204, EC 4.2.1.17). Catalysed by 3-hydroxyacyl-CoA dehydrogenase / enoyl-CoA hydratase / 3-hydroxybutyryl-CoA epimerase: NOR97_04260.
(2S,3S)-3-Hydroxy-2-methylbutanoyl-CoA <=> 2-Methylacetoacetyl-CoA. (2S,3S)-3-Hydroxy-2-methylbutanoyl-CoA + NAD+ <=> 2-Methylacetoacetyl-CoA + NADH + H+ (R04203, EC 1.1.1.35). Catalysed by 3-hydroxyacyl-CoA dehydrogenase / enoyl-CoA hydratase / 3-hydroxybutyryl-CoA epimerase: NOR97_04260.
Acetyl-CoA <=> Acetoacetyl-CoA. 2 Acetyl-CoA <=> CoA + Acetoacetyl-CoA (R00238, EC 2.3.1.9). Catalysed by acetyl-CoA C-acetyltransferase: NOR97_00840, NOR97_04270, NOR97_13450, NOR97_16370.
2-Methylpropanoyl-CoA => 2-Methylprop-2-enoyl-CoA. 2-Methylpropanoyl-CoA + Acceptor <=> 2-Methylprop-2-enoyl-CoA + Reduced acceptor (R02661, EC 1.3.8.7). Catalysed by acyl-CoA dehydrogenase: NOR97_11885, NOR97_17275, NOR97_17685.
2-Methylprop-2-enoyl-CoA => (S)-3-Hydroxyisobutyryl-CoA. 2-Methylprop-2-enoyl-CoA + H2O <=> (S)-3-Hydroxyisobutyryl-CoA (R04224, EC 4.2.1.17). Catalysed by 3-hydroxyacyl-CoA dehydrogenase / enoyl-CoA hydratase / 3-hydroxybutyryl-CoA epimerase: NOR97_04260.
(S)-3-Hydroxyisobutyrate <=> (S)-Methylmalonate semialdehyde. (S)-3-Hydroxyisobutyrate + NAD+ <=> (S)-Methylmalonate semialdehyde + NADH + H+ (R05066, EC 1.1.1.31). Catalysed by 3-hydroxyisobutyrate dehydrogenase: mmsB (NOR97_06880).
(S)-Methylmalonate semialdehyde => Methylmalonate. (S)-Methylmalonate semialdehyde + NAD+ + H2O <=> Methylmalonate + NADH + H+ (R03869, EC 1.2.1.3). Catalysed by aldehyde dehydrogenase (NAD+): NOR97_14035, NOR97_14205, NOR97_14475.
3-Methylcrotonyl-CoA <=> 3-Hydroxyisovaleryl-CoA. 3-Hydroxyisovaleryl-CoA <=> 3-Methylcrotonyl-CoA + H2O (R04137, EC 4.2.1.17). Catalysed by 3-hydroxyacyl-CoA dehydrogenase / enoyl-CoA hydratase / 3-hydroxybutyryl-CoA epimerase: NOR97_04260.

This pathway is Valine, leucine and isoleucine degradation - Ruegeria sp. YS9.
KEGG pathway ruy00280
Class: Metabolism > Amino acid metabolism
